Taurine and hypotaurine metabolism - Labrenzia sp. VG12
KEGG pathway labr00430
Organism: Labrenzia sp. VG12 (Prokaryotes > Bacteria > Alphaproteobacteria > Labrenzia)
Derived from the reference map by orthology, which does not show that the pathway is active here.
Class: Metabolism > Metabolism of other amino acids

[Reactions]
Acetyl phosphate <=> Acetate. ATP + Acetate <=> ADP + Acetyl phosphate (R00315, EC 2.7.2.1). Catalysed by acetate kinase: CHH27_24200.
L-Cysteate => Taurine. L-Cysteate <=> Taurine + CO2 (R01682, EC 4.1.1.15). Catalysed by glutamate decarboxylase: CHH27_18530.
Taurine => 5-L-Glutamyl-taurine. (5-L-Glutamyl)-peptide + Taurine <=> Peptide + 5-L-Glutamyl-taurine (R01687, EC 2.3.2.2). Catalysed by gamma-glutamyltranspeptidase / glutathione hydrolase: ggt (CHH27_18825), ggt (CHH27_18035).
L-Alanine <=> Pyruvate. L-Alanine + NAD+ + H2O <=> Pyruvate + Ammonia + NADH + H+ (R00396, EC 1.4.1.1). Catalysed by alanine dehydrogenase: ald (CHH27_10620).
3-Sulfino-L-alanine => Hypotaurine. 3-Sulfino-L-alanine <=> Hypotaurine + CO2 (R02466, EC 4.1.1.15). Catalysed by glutamate decarboxylase: CHH27_18530.
